B_wexlerae (DriesClose/Validation-PaRMMoSaHN): L-cysteine biosynthesis III (from L-homocysteine)
Organism: an organism or community that the file does not name
10 reactions and 4 genes.

1. L-Serine hydro-lyase (adding homocysteine), EC 4.2.1.22, 4.2.1.21
   L-Serine + Homocysteine ⇌ H2O + Cystathionine  (cytosol)
   Genes: KMAKEL_12665

2. L-cystathionine cysteine-lyase (deaminating; 2-oxobutanoate-forming), EC 4.4.1.1, 4.2.1.15
   H2O + Cystathionine → NH3 + 2-Oxobutyrate + L-Cysteine  (cytosol)
   Genes: KMAKEL_01360 or KMAKEL_02960 or KMAKEL_12675

3. L-Cysteine hydrogen-sulfide-lyase (deaminating; pyruvate-forming), EC 4.4.1.1, 4.2.1.15
   H2O + L-Cysteine → H+ + Pyruvate + NH3 + H2S  (cytosol)
   Genes: KMAKEL_01360 or KMAKEL_02960 or KMAKEL_12675

4. L-Cystine L-Cysteine-lyase (deaminating), EC 4.4.1.1, 4.2.1.15
   H2O + L-Cystine ⇌ Pyruvate + NH3 + Thiocysteine  (cytosol)
   Genes: KMAKEL_01360 or KMAKEL_02960 or KMAKEL_12675

5. L-serine hydro-lyase (adding hydrogen sulfide, L-cysteine-forming), EC 4.2.1.22, 4.2.1.21
   H+ + L-Serine + H2S ⇌ H2O + L-Cysteine  (cytosol)
   Genes: KMAKEL_12665

6. Selenomethionine methanethiol-lyase (deaminating), EC 4.4.1.11
   H2O + Selenomethionine ⇌ NH3 + 2-Oxobutyrate + Methaneselenol  (cytosol)
   Genes: KMAKEL_01360 or KMAKEL_02960 or KMAKEL_12675

7. Selenocystathionine Lysteine-lyase (deaminating), EC 4.4.1.1, 4.2.1.15
   H2O + Selenocystathionine ⇌ NH3 + 2-Oxobutyrate + Selenocysteine  (cytosol)
   Genes: KMAKEL_01360 or KMAKEL_02960 or KMAKEL_12675

8. L-Serine hydro-lyase (adding homocysteine), EC 4.2.1.22, 4.2.1.21
   L-Serine + Selenohomocysteine ⇌ H2O + Selenocystathionine  (cytosol)
   Genes: KMAKEL_12665

9. 2-Aminobut-2-enoate aminohydrolase (spontaneous), EC 4.4.1.2
   H2O + 2-Aminobut-2-enoate → NH3 + 2-Oxobutyrate  (cytosol)
   Genes: KMAKEL_01360 or KMAKEL_02960 or KMAKEL_12675

10. L-serine hydro-lyase (adding homocysteine; L-cystathionine-forming), EC 4.2.1.22, 4.2.1.21
   L-Serine + Homocysteine ⇌ H2O + (2R)-2-azaniumyl-4-{[(2R)-2-azaniumyl-2-carboxylatoethyl]sulfanyl}butanoate  (cytosol)
   Genes: KMAKEL_12665

Genes: KMAKEL_01360, KMAKEL_02960, KMAKEL_12675, KMAKEL_12665